A KEGG organism pathway
Organism: Mesorhizobium sp. 131-2-1
Genes are placed on KEGG's reference pathway by orthology. The organism may not use every step.
Only part of this genome's gene assignments is listed here.

Reactions:
GTP => 2,5-Diamino-6-(5-phospho-D-ribosylamino)pyrimidin-4(3H)-one. GTP + 4 H2O <=> Formate + 2,5-Diamino-6-(5-phospho-D-ribosylamino)pyrimidin-4(3H)-one + 2 Orthophosphate (R00425, EC 3.5.4.25). Catalysed by 3,4-dihydroxy 2-butanone 4-phosphate synthase / GTP cyclohydrolase II: ribB (MesoLj131a_50980).
D-Ribulose 5-phosphate => L-3,4-Dihydroxybutan-2-one 4-phosphate. D-Ribulose 5-phosphate <=> L-3,4-Dihydroxybutan-2-one 4-phosphate + Formate (R07281, EC 4.1.99.12). Catalysed by 3,4-dihydroxy 2-butanone 4-phosphate synthase / GTP cyclohydrolase II: ribB.
5-Amino-6-(1-D-ribitylamino)uracil + L-3,4-Dihydroxybutan-2-one 4-phosphate => 6,7-Dimethyl-8-(D-ribityl)lumazine. 5-Amino-6-(1-D-ribitylamino)uracil + L-3,4-Dihydroxybutan-2-one 4-phosphate <=> 6,7-Dimethyl-8-(D-ribityl)lumazine + 2 H2O + Orthophosphate (R04457, EC 2.5.1.78). Catalysed by 6,7-dimethyl-8-ribityllumazine synthase: ribH_1 (MesoLj131a_39390), ribH_2 (MesoLj131a_52540).

Name of this pathway: Riboflavin metabolism - Mesorhizobium sp. 131-2-1
KEGG pathway mesx00740
Class: Metabolism > Metabolism of cofactors and vitamins
